# Cardiolipin Biosynthesis CL(22:5(7Z,10Z,13Z,16Z,19Z)/18:1(9Z)/22:6(4Z,7Z,10Z,13Z,16Z,19Z)/22:6(4Z,7Z,10Z,13Z,16Z,19Z)) (SMP0030101, PW030979)

Organism: Homo sapiens
Category: Metabolic

## Summary
Cardiolipin (CL) is an important component of the inner mitochondrial membrane where it constitutes about 20% of the total lipid composition. It is essential for the optimal function of numerous enzymes that are involved in mitochondrial energy metabolism. (Wikipedia) Cardiolipin biosynthesis occurs mainly in the mitochondria, but there also exists an alternative synthesis route for CDP-diacylglycerol that takes place in the endoplasmic reticulum. This second route may supplement this pathway. All membrane-localized enzymes are coloured dark green in the image. First, dihydroxyacetone phosphate (or glycerone phosphate) from glycolysis is used by the cytosolic enzyme glycerol-3-phosphate dehydrogenase [NAD(+)] to synthesize sn-glycerol 3-phosphate. Second, the mitochondrial outer membrane enzyme glycerol-3-phosphate acyltransferase esterifies an acyl-group to the sn-1 position of sn-glycerol 3-phosphate to form 1-acyl-sn-glycerol 3-phosphate (lysophosphatidic acid or LPA). Third, the enzyme 1-acyl-sn-glycerol-3-phosphate acyltransferase converts LPA into phosphatidic acid (PA or 1,2-diacyl-sn-glycerol 3-phosphate) by esterifying an acyl-group to the sn-2 position of the glycerol backbone. PA is then transferred to the inner mitochondrial membrane to continue cardiolipin synthesis. Fourth, magnesium-dependent phosphatidate cytidylyltransferase catalyzes the conversion of PA into CDP-diacylglycerol. Fifth, CDP-diacylglycerol--glycerol-3-phosphate 3-phosphatidyltransferase synthesizes phosphatidylglycerophosphate (PGP). Sixth, phosphatidylglycerophosphatase and protein-tyrosine phosphatase dephosphorylates PGP to form phosphatidylglycerol (PG). Last, cardiolipin synthase catalyzes the synthesis of cardiolipin by transferring a phosphatidyl group from a second CDP-diacylglycerol to PG. It requires a divalent metal cation cofactor.

## Reactions and transport
1. NADH + Dihydroxyacetone phosphate + Hydrogen Ion => NAD + Glycerol 3-phosphate; catalyst: Glycerol-3-phosphate dehydrogenase [NAD(+)], cytoplasmic (GPD1)
2. Clupanodonoyl-CoA + Glycerol 3-phosphate => Coenzyme A + LPA(22:5(7Z,10Z,13Z,16Z,19Z)/0:0); catalyst: Glycerol-3-phosphate acyltransferase 1, mitochondrial (GPAM)
3. Oleoyl-CoA + LPA(22:5(7Z,10Z,13Z,16Z,19Z)/0:0) => Coenzyme A + PA(22:5(7Z,10Z,13Z,16Z,19Z)/18:1(9Z)); catalyst: 1-acyl-sn-glycerol-3-phosphate acyltransferase epsilon (AGPAT5)
4. PA(22:5(7Z,10Z,13Z,16Z,19Z)/18:1(9Z)) + Cytidine triphosphate => CDP-DG(22:5(7Z,10Z,13Z,16Z,19Z)/18:1(9Z)) + Pyrophosphate; catalyst: Phosphatidate cytidylyltransferase 2 (CDS2); EC 2.7.7.41
5. CDP-DG(22:5(7Z,10Z,13Z,16Z,19Z)/18:1(9Z)) + Glycerol 3-phosphate => Cytidine monophosphate + PGP(22:5(7Z,10Z,13Z,16Z,19Z)/18:1(9Z)); catalyst: CDP-diacylglycerol--glycerol-3-phosphate 3-phosphatidyltransferase, mitochondrial (PGS1); EC 2.7.8.5
6. Water + PGP(22:5(7Z,10Z,13Z,16Z,19Z)/18:1(9Z)) => PG(22:5(7Z,10Z,13Z,16Z,19Z)/18:1(9Z)) + Phosphate; catalyst: Phosphatidylglycerophosphatase and protein-tyrosine phosphatase 1 (PTPMT1)
7. PG(22:5(7Z,10Z,13Z,16Z,19Z)/18:1(9Z)) + CDP-DG(22:6(4Z,7Z,10Z,13Z,16Z,19Z)/22:6(4Z,7Z,10Z,13Z,16Z,19Z)) => Cytidine monophosphate + CL(22:5(7Z,10Z,13Z,16Z,19Z)/18:1(9Z)/22:6(4Z,7Z,10Z,13Z,16Z,19Z)/22:6(4Z,7Z,10Z,13Z,16Z,19Z)); catalyst: Cardiolipin synthase (CRLS1)

## Linked pathways
Glycolysis via Dihydroxyacetone phosphate

## Proteins
Phosphatidate cytidylyltransferase 2 (CDS2, O95674); Cardiolipin synthase (CRLS1, Q9UJA2); CDP-diacylglycerol--glycerol-3-phosphate 3-phosphatidyltransferase, mitochondrial (PGS1, Q32NB8); Glycerol-3-phosphate acyltransferase 1, mitochondrial (GPAM, Q9HCL2); Glycerol-3-phosphate dehydrogenase [NAD(+)], cytoplasmic (GPD1, P21695); Phosphatidylglycerophosphatase and protein-tyrosine phosphatase 1 (PTPMT1, Q8WUK0); 1-acyl-sn-glycerol-3-phosphate acyltransferase epsilon (AGPAT5, Q9NUQ2)

## Metabolites
CDP-DG(22:5(7Z,10Z,13Z,16Z,19Z)/18:1(9Z)); CDP-DG(22:6(4Z,7Z,10Z,13Z,16Z,19Z)/22:6(4Z,7Z,10Z,13Z,16Z,19Z)); CL(22:5(7Z,10Z,13Z,16Z,19Z)/18:1(9Z)/22:6(4Z,7Z,10Z,13Z,16Z,19Z)/22:6(4Z,7Z,10Z,13Z,16Z,19Z)); Clupanodonoyl-CoA; Coenzyme A; Cytidine monophosphate; Cytidine triphosphate; Dihydroxyacetone phosphate; Glycerol 3-phosphate; Hydrogen Ion; LPA(22:5(7Z,10Z,13Z,16Z,19Z)/0:0); NAD; NADH; Oleoyl-CoA; PA(22:5(7Z,10Z,13Z,16Z,19Z)/18:1(9Z)); PG(22:5(7Z,10Z,13Z,16Z,19Z)/18:1(9Z)); PGP(22:5(7Z,10Z,13Z,16Z,19Z)/18:1(9Z)); Phosphate; Pyrophosphate; Water

## References
PMID 16678169, PMID 21173190, PMID 22409430, PMID 18238778, PMID 16460752, PMID 24549054, PMID 7772607, PMID 14702039, PMID 17974005